Pentose phosphate pathway in Filifactor alocis ATCC 35896
Subsystem of AGORA 1.03 Filifactor alocis ATCC 35896, a genome-scale metabolic model of Filifactor alocis ATCC 35896. It holds 12 reactions and 9 genes.

1. Deoxyribokinase (DRBK), EC 2.7.1.15
   ATP + 2-deoxy-D-ribose -> 2-deoxy-D-ribose 5-phosphate(2-) + ADP + H+  (cytosol)
   Genes: g.26890.CDS.728

2. 2-Deoxy-D-ribose-5-phosphate acetaldehyde-lyase (DRPAr)
   2-deoxy-D-ribose 5-phosphate(2-) <-> acetaldehyde + Glyceraldehyde 3-phosphate  (cytosol)
   Genes: g.26890.CDS.1699

3. Transaldolase (TALA), EC 2.2.1.2
   Glyceraldehyde 3-phosphate + Sedoheptulose 7-phosphate <-> D-Erythrose 4-phosphate + D-Fructose 6-phosphate  (cytosol)

4. Sedoheptulose 1,7-bisphosphate D-glyceraldehyde-3-phosphate-lyase (FBA3), EC 4.1.2, 4.1.2.13
   Sedoheptulose 1,7-bisphosphate <-> Dihydroxyacetone phosphate + D-Erythrose 4-phosphate  (cytosol)
   Genes: g.26890.CDS.561

5. Transketolase (TKT2), EC 2.2.1.1
   D-Erythrose 4-phosphate + D-xylulose 5-phosphate(2-) <-> D-Fructose 6-phosphate + Glyceraldehyde 3-phosphate  (cytosol)
   Genes: 546269.3.peg.879 or 546269.3.peg.880

6. Transketolase (TKT1), EC 2.2.1.1
   alpha-D-Ribose 5-phosphate + D-xylulose 5-phosphate(2-) <-> Glyceraldehyde 3-phosphate + Sedoheptulose 7-phosphate  (cytosol)
   Genes: 546269.3.peg.879 or 546269.3.peg.880

7. ATPSedoheptulose 7-phosphate 1-phosphotransferase (PFK_3), EC 2.7.1, 2.7.1.11
   ATP + Sedoheptulose 7-phosphate -> ADP + H+ + Sedoheptulose 1,7-bisphosphate  (cytosol)
   Genes: g.26890.CDS.291

8. Phosphopentomutase (PPM), EC 5.4.2, 5.4.2.2, 5.4.2.7
   alpha-D-Ribose 1-phosphate <-> alpha-D-Ribose 5-phosphate  (cytosol)

9. Phosphoribosylpyrophosphate Synthetase (PRPPS), EC 2.7.6.1
   ATP + alpha-D-Ribose 5-phosphate <-> AMP + H+ + 5-Phospho-alpha-D-ribose 1-diphosphate  (cytosol)
   Genes: g.26890.CDS.1513

10. Ribose-5-Phosphate Isomerase (RPI), EC 5.3.1.6
   alpha-D-Ribose 5-phosphate <-> D-ribulose 5-phosphate(2-)  (cytosol)
   Genes: 546269.3.peg.1183

11. Ribulose 5-Phosphate 3-Epimerase (RPE), EC 5.1.3.1
   D-ribulose 5-phosphate(2-) <-> D-xylulose 5-phosphate(2-)  (cytosol)
   Genes: g.26890.CDS.607

12. Ribokinase (RBK), EC 2.7.1.15
   ATP + D-ribose -> ADP + H+ + alpha-D-Ribose 5-phosphate  (cytosol)
   Genes: g.26890.CDS.728

Genes: g.26890.CDS.728, g.26890.CDS.1699, g.26890.CDS.561, g.26890.CDS.291, g.26890.CDS.1513, g.26890.CDS.607, 546269.3.peg.1183, 546269.3.peg.879, 546269.3.peg.880